Butanoate metabolism in Corynebacterium halotolerans YIM 70093 = DSM 44683
Subsystem of Path2Models BMID000000142765, a genome-scale metabolic model of Corynebacterium halotolerans YIM 70093 = DSM 44683. It holds 14 reactions and 21 genes.
The model assigns no subsystems; reactions are grouped by the KEGG pathway of their KEGG reaction, so a group may be only a fragment of its pathway. Arrows are two-way because the pipeline did not curate directions.

reaction | equation | compartment | EC | gene rule | PMID
(S)-3-Hydroxybutanoyl-CoA hydro-lyase | H2O + crotonoyl-CoA(4-) ⇌ (S)-3-hydroxybutanoyl-CoA(4-) | intracellular | 4.2.1.-, 4.2.1.116, 4.2.1.17, 4.2.1.55 | A605_07735 | -
(S)-3-Hydroxybutanoyl-CoA:NADP+ oxidoreductase | H(+) + acetoacetyl-CoA(4-) + NADPH ⇌ (S)-3-hydroxybutanoyl-CoA(4-) + NADP(+) | intracellular | 1.1.1.157, 1.1.1.35 | A605_13675 | -
(S)-3-Hydroxybutanoyl-CoA:NAD+ oxidoreductase | H(+) + NADH(2-) + acetoacetyl-CoA(4-) ⇌ (S)-3-hydroxybutanoyl-CoA(4-) + NAD(+) | intracellular | 1.1.1.157, 1.1.1.211, 1.1.1.35 | A605_13675 | -
Succinate-semialdehyde:NAD+ oxidoreductase | 2 H(+) + NADH(2-) + succinate(2-) ⇌ 4-oxobutanoate + H2O + NAD(+) | intracellular | 1.2.1.16, 1.2.1.24 | A605_00470 or A605_00835 or A605_03300 or A605_04225 | -
(R)-Malate:NAD+ oxidoreductase (decarboxylating) | (R)-malate(2-) + NAD(+) ⇌ NADH(2-) + CO(2) + pyruvate | intracellular | 1.1.1.83 | A605_00770 | -
pyruvate:pyruvate acetaldehydetransferase (decarboxylating) | H(+) + 2 pyruvate ⇌ CO(2) + 2-acetyllactate | intracellular | 2.2.1.6, 4.1.3.18 | A605_06465 or A605_06470 | -
pyruvate:ferredoxin 2-oxidoreductase (CoA-acetylating) | H(+) + CO(2) + reduced ferredoxin + acetyl-CoA(4-) ⇌ CoA + oxidized ferredoxin + pyruvate | intracellular | 1.2.7.-, 1.2.7.1 | A605_01885 or A605_03240 or A605_10020 | -
Acetyl-CoA:formate C-acetyltransferase | CoA + pyruvate ⇌ acetyl-CoA(4-) + formate | intracellular | 1.97.1.4, 2.3.1.54 | A605_01885 or A605_03240 or A605_10020 | -
Acetyl-CoA:acetyl-CoA C-acetyltransferase | CoA + acetoacetyl-CoA(4-) ⇌ 2 acetyl-CoA(4-) | intracellular | 2.3.1.16, 2.3.1.9 | A605_11050 | -
(S)-3-hydroxy-3-methylglutaryl-CoA acetoacetate-lyase (acetyl-CoA-forming) | acetoacetate + acetyl-CoA(4-) ⇌ (3S)-3-hydroxy-3-methylglutaryl-CoA(5-) | intracellular | 4.1.3.4 | A605_00750 or A605_03280 | -
Succinate-semialdehyde:NADP+ oxidoreductase | 2 H(+) + succinate(2-) + NADPH ⇌ 4-oxobutanoate + H2O + NADP(+) | intracellular | 1.2.1.16, 1.2.1.79 | A605_00470 or A605_00835 or A605_03300 or A605_04225 | -
succinyl-CoA:acetoacetate CoA-transferase | acetoacetate + succinyl-CoA(5-) ⇌ acetoacetyl-CoA(4-) + succinate(2-) | intracellular | 2.8.3.5 | A605_11035 or A605_11040 | -
Acetoacetate:CoA ligase (AMP-forming) | diphosphate(3-) + acetoacetyl-CoA(4-) + AMP ⇌ CoA + acetoacetate + ATP | intracellular | 6.2.1.16 | A605_00690 | -
Succinate:ubiquinone oxidoreductase | succinate(2-) + Ubiquinone ⇌ Ubiquinol + fumarate(2-) | intracellular | 1.3.5.1 | A605_01900 or A605_01905 or A605_01910 | -